# Base excision repair - Ralstonia pseudosolanacearum RS 476
KEGG pathway rpu03410
Organism: Ralstonia pseudosolanacearum RS 476 (Prokaryotes > Bacteria > Betaproteobacteria > Ralstonia)
Genes are placed on KEGG's reference pathway by orthology. The organism may not use every step.
Only part of this genome's gene assignments is listed here.
Class: Genetic Information Processing > Replication and repair

Genes
  xth (CDC45_00710): exodeoxyribonuclease III [K01142; EC 3.1.11.2]
  xth (CDC45_08205): exodeoxyribonuclease III [K01142; EC 3.1.11.2]
  CDC45_20945: DNA-3-methyladenine glycosylase I [K01246; EC 3.2.2.20]
  CDC45_05995: DNA-3-methyladenine glycosylase 2 family protein [K01247; EC 3.2.2.21]
  CDC45_13070: DNA-3-methyladenine glycosylase 2 family protein [K01247; EC 3.2.2.21]
  CDC45_07200: DNA ligase (NAD(+)) LigA [K01972; EC 6.5.1.2]
  CDC45_11380: DNA polymerase I [K02335; EC 2.7.7.7]
  mutY (CDC45_02055): A/G-specific adenine glycosylase [K03575; EC 3.2.2.31]
  CDC45_14715: uracil-DNA glycosylase [K03648; EC 3.2.2.27]
  recJ (CDC45_05725): single-stranded-DNA-specific exonuclease [K07462; EC 3.1.-.-]
  CDC45_02045: formamidopyrimidine-DNA glycosylase [K10563; EC 3.2.2.23, 4.2.99.18]
  nth (CDC45_05140): endonuclease III [K10773; EC 3.2.2.-, 4.2.99.18]
  CDC45_12750: adenosine deaminase [K13529; EC 3.2.2.21]
  CDC45_07050: uracil-DNA glycosylase [K21929; EC 3.2.2.27]
